One subsystem of BR_LR_Cellulose (itsamit/BovineGut), a genome-scale metabolic model of an organism or community that the file does not name: 3 reactions.
The model file names no subsystems; reactions are grouped by the subsystem or pathway that their identifiers have in BiGG, VMH, KEGG or MetaCyc, so a group may be only a fragment of its pathway.

1. ketol-acid reductoisomerase (2-Acetolactate), EC 1.1.1.86
   2-Aceto-2-hydroxybutanoate + NADPH + H+ -> NADP + 2,3-Dihydroxy-3-methylvalerate  (c0br)
   Genes: unknown gene

2. (R)-2,3-Dihydroxy-3-methylbutanoate:NADP+ oxidoreductase (isomerizing), EC 1.1.1.86
   (2R)-2,3-dihydroxy-3-methylbutanoate + NADP <-> NADPH + H+ + (2S)-2-hydroxy-2-methyl-3-oxobutanoate  (c0br)

3. (R)-2,3-Dihydroxy-3-methylbutanoate:NADP+ oxidoreductase (isomerizing), EC 1.1.1.86
   NADP + (2R)-2,3-dihydroxy-3-methylbutanoate <-> (2S)-2-hydroxy-2-methyl-3-oxobutanoate + NADPH + H+  (c0lr)

Subsystem: superpathway of branched chain amino acid biosynthesis